KBase model GCF_000252855.1: Nicotinate and nicotinamide metabolism
Organism: Riemerella anatipestifer ATCC 11845 = DSM 15868
12 reactions and 9 genes.
The model file names no subsystems; reactions are grouped by the subsystem or pathway that their identifiers have in BiGG, VMH, KEGG or MetaCyc, so a group may be only a fragment of its pathway.

- H2O + Nicotinamide ribonucleotide -> Phosphate + N-Ribosylnicotinamide in the cytosol. Nicotinamide ribonucleotide phosphohydrolase (EC 3.1.3.5), encoded by RA0C_RS03090 and RA0C_RS03085.
- Phosphate + N-Ribosylnicotinamide <-> H+ + Nicotinamide + Ribose 1-phosphate in the cytosol. N-Ribosylnicotinamide:orthophosphate ribosyltransferase (EC 2.4.2.1), encoded by RA0C_RS02030 and RA0C_RS04265.
- H2O + Nicotinamide -> NH3 + Niacin in the cytosol. Nicotinamide amidohydrolase (EC 3.5.1.19, 3.5.1.4), encoded by RA0C_RS02685.
- Phosphate + Nicotinate D-ribonucleoside <-> H+ + Niacin + Ribose 1-phosphate in the cytosol. Nicotinate D-ribonucleoside:orthophosphate ribosyltransferase (EC 2.4.2.1), encoded by RA0C_RS02030 and RA0C_RS04265.
- PPi + Nicotinate ribonucleotide <-> PRPP + Niacin in the cytosol. Nicotinate D-ribonucleotide:diphosphate phosphoribosyltransferase (EC 2.4.2.11), encoded by RA0C_RS07975.
- H+ + PRPP + Quinolinate -> CO2 + PPi + Nicotinate ribonucleotide in the cytosol. Nicotinate-nucleotide:pyrophosphate phosphoribosyltransferase (carboxylating) (EC 2.4.2.19), no gene assigned.
- H2O + Nicotinate ribonucleotide -> Phosphate + Nicotinate D-ribonucleoside in the cytosol. Nicotinate D-ribonucleotide phosphohydrolase (EC 3.1.3.5), encoded by RA0C_RS03090 and RA0C_RS03085.
- ATP + Nicotinate ribonucleotide <-> PPi + Deamido-NAD in the cytosol. ATP:nicotinamide-nucleotide adenylyltransferase (EC 2.7.7.1, 2.7.7.18), encoded by RA0C_RS05330.
- ATP + NH3 + Deamido-NAD -> NAD + PPi + AMP + 2 H+ in the cytosol. deamido-NAD+:ammonia ligase (AMP-forming) (EC 6.3.1.5, 6.3.5.1), encoded by RA0C_RS09215.
- ATP + NAD <-> NADP + ADP + H+ in the cytosol. ATP:NAD+ 2'-phosphotransferase (EC 2.7.1.23), encoded by RA0C_RS05640.
- O2 + L-Aspartate -> H2O2 + H+ + Iminoaspartate in the cytosol. L-aspartate:oxygen oxidoreductase (EC 1.4.3.16), no gene assigned.
- Glycerone-phosphate + Iminoaspartate -> 2 H2O + Phosphate + Quinolinate in the cytosol. glycerone phosphate:iminosuccinate alkyltransferase (cyclizing) (EC 2.5.1.72), no gene assigned.